Reactions with no subsystem in Acinetobacter baumannii AA 014
Subsystem of AGORA2 Acinetobacter baumannii AA 014, a genome-scale metabolic model of Acinetobacter baumannii AA 014, version 2.01. It holds 19 reactions and 6 genes.

1. ATP synthase (four protons for one ATP), periplasmatic
   ADP [cytosol] + 4 H+ [periplasm] + phosphate [cytosol] -> ATP [cytosol] + H2O [cytosol] + 3 H+ [cytosol]

2. cytochrome oxidase bd (ubiquinol-8: 2 protons), periplasmatic
   2 H+ [cytosol] + 0.5 O2 [cytosol] + Ubiquinol-8 [cytosol] -> H2O [cytosol] + 2 H+ [periplasm] + Ubiquinone-8 [cytosol]

3. FMNH2-dependent monooxygenase, EC 1.14.14.5
   Reduced FMN + Isethionic acid + O2 -> FMN + glycolaldehyde + H2O + H+ + Sulfite  (cytosol)
   Genes: ACINAA014_RS18190

4. FMNH2-dependent monooxygenase (methanesulfonate), EC 1.14.14.34, 1.14.14.5, 1.14.14.
   Reduced FMN + methanesulfonate + O2 -> formaldehyde + FMN + H2O + H+ + Sulfite  (cytosol)
   Genes: ACINAA014_RS18190

5. FMNH2-dependent monooxygenase (ethanesulfonate)
   ethanesulfonate + Reduced FMN + O2 -> Acetaldehyde + FMN + H2O + H+ + Sulfite  (cytosol)
   Genes: ACINAA014_RS18190

6. FMNH2-dependent monooxygenase (butanesulfonate), EC 1.14.14.5
   butanesulfonate + Reduced FMN + O2 -> Butanal + FMN + H2O + H+ + Sulfite  (cytosol)
   Genes: ACINAA014_RS18190

7. FMN-dependent monooxygenase (hexanesulfonate)
   Reduced FMN + hexanesulfonate + O2 -> FMN + H2O + H+ + hexanal + Sulfite  (cytosol)
   Genes: ACINAA014_RS18190

8. FMNH2-dependent monooxygenase (sulfoacetate)
   Reduced FMN + O2 + sulfoacetate -> FMN + glyoxylate + H2O + H+ + Sulfite  (cytosol)
   Genes: ACINAA014_RS18190

9. ferredoxin oxidoreductase, EC 1.18.1.2
   Reduced ferredoxin + NADP+ <-> Oxidized ferredoxin + H+ + NADPH  (cytosol)
   Genes: ACINAA014_RS07840 or ACINAA014_RS20610

10. hydrogenase (ubiquinone-8: 2 protons), periplasmatic
   Hydrogen [cytosol] + 2 H+ [cytosol] + Ubiquinone-8 [cytosol] -> 2 H+ [periplasm] + Ubiquinol-8 [cytosol]

11. NADH dehydrogenase (ubiquinone-8 ), EC 1.6.5.3
   H+ + NADH + Ubiquinone-8 -> NAD+ + Ubiquinol-8  (cytosol)
   Genes: ACINAA014_RS14135

12. NADH dehydrogenase (ubiquinone-8 & 3.5 protons), periplasmatic
   4.5 H+ [cytosol] + NADH [cytosol] + Ubiquinone-8 [cytosol] -> 3.5 H+ [periplasm] + NAD+ [cytosol] + Ubiquinol-8 [cytosol]

13. NADH dehydrogenase (demethylmenaquinone-8 & 0 protons), EC 1.6.5.3
   2-Demethylmenaquinone 8 + H+ + NADH -> 2-Demethylmenaquinol 8 + NAD+  (cytosol)
   Genes: ACINAA014_RS14135

14. nitrite Reductase (NADH), EC 1.7.1.15
   5 H+ + 3 NADH + Nitrite -> 2 H2O + 3 NAD+ + Ammonium  (cytosol)
   Genes: 903937.3.2945_49.peg or 903937.3.2946_49.peg

15. Nitrite reductase (NADP), EC 1.7.1.4
   5 H+ + 3 NADPH + Nitrite -> 2 H2O + 3 NADP+ + Ammonium  (cytosol)
   Genes: 903937.3.2945_49.peg or 903937.3.2946_49.peg

16. Cytochrome oxidase, proton pump (Menaquinol), periplasmatic
   4 H+ [cytosol] + Menaquinol 8 [cytosol] + 0.5 O2 [cytosol] -> H2O [cytosol] + 4 H+ [periplasm] + Menaquinone 8 [cytosol]

17. NADH dehydrogenase (menaquinone-8 & 0 protons), EC 1.6.5.3
   H+ + Menaquinone 8 + NADH -> Menaquinol 8 + NAD+  (cytosol)
   Genes: ACINAA014_RS14135

18. cytochrome oxidase bd (menaquinol-8: 2 protons), periplasmatic
   2 H+ [cytosol] + Menaquinol 8 [cytosol] + 0.5 O2 [cytosol] -> H2O [cytosol] + 2 H+ [periplasm] + Menaquinone 8 [cytosol]

19. bio1
   0.0030965 10-Formyltetrahydrofolate + 0.0030965 2-Demethylmenaquinone 8 + 0.0030965 5-Methyltetrahydrofolate + 0.0030965 acyl carrier protein + 0.025011 Peptidoglycan polymer (n subunits) + 0.0030965 Adenosylcobalamin + 0.42793 L-alanine + 0.0030965 S-Adenosyl-L-methionine + 0.2467 L-arginine + 0.20083 L-asparagine + 0.20083 L-aspartate + 40.1102 ATP + 0.0030965 calcium(2+) + 0.0030965 Chloride + 0.010648 cardiolipin (tetraoctadecanoyl, n-C18:0) + 0.010648 cardiolipin (14-methyl-hexadecanoyl, anteiso-C17) + 0.010648 cardiolipin (15-methyl-hexadecanoyl, iso-C17) + 0.0030965 CoA + 0.0030965 Co2+ + 0.025011 core oligosaccharide lipid A + 0.084104 CTP + 0.0030965 Cu2+ + 0.076147 L-cysteine + 0.019547 dATP + 0.012497 dCTP + 0.012497 dGTP + DNA replication + 0.02504 dTDP-L-rhamnose + 0.019547 dTTP + 0.0030965 FAD + 0.0030965 Fe2+ + 0.0030965 Fe3+ + 0.21909 L-glutamine + 0.21909 L-glutamate + 0.50987 Glycine + 0.0030965 Reduced glutathione + 0.13541 GTP + 35.5403 H2O + 0.079264 L-histidine + 0.2418 L-isoleucine + 0.0030965 potassium + 0.02504 KDO(2)-lipid IV(A) with laurate + 0.37539 L-leucine + 0.28544 L-lysine + 0.1278 L-methionine + 0.0030965 magnesium + 0.0030965 Mn2+ + 0.0030965 Menaquinone 8 + 0.0030965 NAD+ + 0.0030965 NADP+ + 0.010648 phosphatidylethanolamine (dioctadecanoyl, n-C18:0) + 0.010648 Phosphatidylethanolamine (14-methyl-hexadecanoyl, anteiso-C17) + 0.010648 Phosphatidylethanolamine (15-methyl-hexadecanoyl, iso-C17) + 0.010648 Phosphatidylglycerol (dioctadecanoyl, n-C18:0) + 0.010648 Phosphatidylglycerol (14-methyl-hexadecanoyl, anteiso-C17) + 0.010648 Phosphatidylglycerol (15-methyl-hexadecanoyl, iso-C17) + 0.15452 L-phenylalanine + 0.0030965 Protoheme + 0.18435 L-proline + Protein biosynthesis + 0.0030965 Putrescine + 0.0030965 Pyridoxal 5-phosphate + 0.0030965 Ubiquinone-8 + 0.0030965 Riboflavin + RNA transcription + 0.17946 L-serine + 0.0030965 Siroheme + 0.0030965 sulfate + 0.0030965 Spermidine + 0.0030965 5,6,7,8-Tetrahydrofolate + 0.0030965 Thiamine diphosphate + 0.21107 L-threonine + 0.047202 L-tryptophan + 0.12068 L-tyrosine + 0.025011 Undecaprenyl diphosphate + 0.090832 UTP + 0.35223 L-valine + 0.0030965 Zinc -> 0.025011 Peptidoglycan polymer (n-1 subunits) + 40 ADP + 0.0030965 apoprotein + Produced biomass + 0.0030965 Cobinamide + 0.0030965 5,6-Dimethylbenzimidazole + 40 H+ + 39.9969 phosphate + 0.48461 Diphosphate  (cytosol)

Genes: ACINAA014_RS18190, ACINAA014_RS07840, ACINAA014_RS20610, ACINAA014_RS14135, 903937.3.2945_49.peg, 903937.3.2946_49.peg